# Phospholipase A2, membrane associated (gene PLA2G2A, UniProt P14555, HMDBP00072, locus 1p35); also called GIIC sPLA2, Group IIA phospholipase A2, NPS-PLA2, Non-pancreatic secretory phospholipase A2, Phosphatidylcholine 2-acylhydrolase 2A (part 4 of 10)

Organism: Homo sapiens

## Associated metabolites
PC(18:3(6Z,9Z,12Z)/20:4(5Z,8Z,11Z,13E)-OH(15S)); PC(18:3(6Z,9Z,12Z)/20:4(5Z,8Z,11Z,14Z)-OH(16R)); PC(18:3(6Z,9Z,12Z)/20:4(5Z,8Z,11Z,14Z)-OH(17)); PC(18:3(6Z,9Z,12Z)/20:4(5Z,8Z,11Z,14Z)-OH(18R)); PC(18:3(6Z,9Z,12Z)/20:4(5Z,8Z,11Z,14Z)-OH(19S)); PC(18:3(6Z,9Z,12Z)/20:4(5Z,8Z,11Z,14Z)-OH(20)); PC(18:3(6Z,9Z,12Z)/20:4(6E,8Z,11Z,13E)-2OH(5S,15S)); PC(18:3(6Z,9Z,12Z)/20:4(6E,8Z,11Z,14Z)+=O(5)); PC(18:3(6Z,9Z,12Z)/20:4(6E,8Z,11Z,14Z)-OH(5S)); PC(18:3(6Z,9Z,12Z)/20:4(6Z,8E,10E,14Z)-2OH(5S,12R)); PC(18:3(6Z,9Z,12Z)/20:4(7E,9E,11Z,13E)-3OH(5S,6R,15S)); PC(18:3(6Z,9Z,12Z)/20:4(8Z,11Z,14Z,17Z)-2OH(5S,6R)); PC(18:3(6Z,9Z,12Z)/20:5(5Z,8Z,10E,14Z,17Z)-OH(12)); PC(18:3(6Z,9Z,12Z)/20:5(5Z,8Z,11Z,14Z,16E)-OH(18)); PC(18:3(6Z,9Z,12Z)/20:5(5Z,8Z,11Z,14Z,16E)-OH(18R)); PC(18:3(6Z,9Z,12Z)/20:5(6E,8Z,11Z,14Z,17Z)-OH(5)); PC(18:3(6Z,9Z,12Z)/20:5(7Z,9Z,11E,13E,17Z)-3OH(5,6,15)); PC(18:3(6Z,9Z,12Z)/22:5(4Z,7Z,10Z,13Z,19Z)-O(16,17)); PC(18:3(6Z,9Z,12Z)/22:6(4Z,7Z,10Z,12E,16Z,19Z)-OH(14)); PC(18:3(6Z,9Z,12Z)/22:6(4Z,7Z,10Z,13E,15E,19Z)-OH(17)); PC(18:3(6Z,9Z,12Z)/22:6(4Z,7Z,11E,13Z,15E,19Z)-2OH(10S,17)); PC(18:3(6Z,9Z,12Z)/22:6(4Z,8Z,10Z,13Z,16Z,19Z)-OH(7)); PC(18:3(6Z,9Z,12Z)/22:6(5Z,7Z,10Z,13Z,16Z,19Z)-OH(4)); PC(18:3(6Z,9Z,12Z)/22:6(5Z,8E,10Z,13Z,15E,19Z)-2OH(7S, 17S)); PC(18:3(6Z,9Z,12Z)/5-iso PGF2VI); PC(18:3(6Z,9Z,12Z)/6 keto-PGF1alpha); PC(18:3(6Z,9Z,12Z)/LTE4); PC(18:3(6Z,9Z,12Z)/PGD1); PC(18:3(6Z,9Z,12Z)/PGD2); PC(18:3(6Z,9Z,12Z)/PGE1); PC(18:3(6Z,9Z,12Z)/PGE2); PC(18:3(6Z,9Z,12Z)/PGF1alpha); PC(18:3(6Z,9Z,12Z)/PGF2alpha); PC(18:3(6Z,9Z,12Z)/PGJ2); PC(18:3(6Z,9Z,12Z)/TXB2); PC(18:3(9,11,15)-OH(13)/14:0); PC(18:3(9,11,15)-OH(13)/14:1(9Z)); PC(18:3(9,11,15)-OH(13)/15:0); PC(18:3(9,11,15)-OH(13)/16:0); PC(18:3(9,11,15)-OH(13)/16:1(9Z)); PC(18:3(9,11,15)-OH(13)/17:0); PC(18:3(9,11,15)-OH(13)/18:0); PC(18:3(9,11,15)-OH(13)/18:1(11Z)); PC(18:3(9,11,15)-OH(13)/18:1(9Z)); PC(18:3(9,11,15)-OH(13)/18:2(9Z,12Z)); PC(18:3(9,11,15)-OH(13)/18:3(6Z,9Z,12Z)); PC(18:3(9,11,15)-OH(13)/18:3(9Z,12Z,15Z)); PC(18:3(9,11,15)-OH(13)/18:4(6Z,9Z,12Z,15Z)); PC(18:3(9,11,15)-OH(13)/20:0); PC(18:3(9,11,15)-OH(13)/20:1(11Z)); PC(18:3(9,11,15)-OH(13)/20:2(11Z,14Z)); PC(18:3(9,11,15)-OH(13)/20:3(5Z,8Z,11Z)); PC(18:3(9,11,15)-OH(13)/20:3(8Z,11Z,14Z)); PC(18:3(9,11,15)-OH(13)/20:4(5Z,8Z,11Z,14Z)); PC(18:3(9,11,15)-OH(13)/20:4(8Z,11Z,14Z,17Z)); PC(18:3(9,11,15)-OH(13)/20:5(5Z,8Z,11Z,14Z,17Z)); PC(18:3(9,11,15)-OH(13)/22:0); PC(18:3(9,11,15)-OH(13)/22:1(13Z)); PC(18:3(9,11,15)-OH(13)/22:2(13Z,16Z)); PC(18:3(9,11,15)-OH(13)/22:3(10Z,13Z,16Z)); PC(18:3(9,11,15)-OH(13)/22:4(7Z,10Z,13Z,16Z)); PC(18:3(9,11,15)-OH(13)/22:5(4Z,7Z,10Z,13Z,16Z)); PC(18:3(9,11,15)-OH(13)/22:5(7Z,10Z,13Z,16Z,19Z)); PC(18:3(9,11,15)-OH(13)/22:6(4Z,7Z,10Z,13Z,16Z,19Z)); PC(18:3(9,11,15)-OH(13)/24:0); PC(18:3(9,11,15)-OH(13)/24:1(15Z)); PC(18:3(9,11,15)-OH(13)/2:0); PC(18:3(9,11,15)-OH(13)/DiMe(11,3)); PC(18:3(9,11,15)-OH(13)/DiMe(11,5)); PC(18:3(9,11,15)-OH(13)/DiMe(13,5)); PC(18:3(9,11,15)-OH(13)/DiMe(9,3)); PC(18:3(9,11,15)-OH(13)/DiMe(9,5)); PC(18:3(9,11,15)-OH(13)/P-16:0); PC(18:3(9,11,15)-OH(13)/P-18:0); PC(18:3(9,11,15)-OH(13)/P-18:1(11Z)); PC(18:3(9,11,15)-OH(13)/P-18:1(9Z)); PC(18:3(9Z,12Z,15Z)/18:1(12Z)-2OH(9,10)); PC(18:3(9Z,12Z,15Z)/18:1(12Z)-O(9S,10R)); PC(18:3(9Z,12Z,15Z)/18:1(9Z)-O(12,13)); PC(18:3(9Z,12Z,15Z)/18:2(10E,12Z)+=O(9)); PC(18:3(9Z,12Z,15Z)/18:2(9Z,11E)+=O(13)); PC(18:3(9Z,12Z,15Z)/18:3(10,12,15)-OH(9)); PC(18:3(9Z,12Z,15Z)/18:3(9,11,15)-OH(13)); PC(18:3(9Z,12Z,15Z)/19:0); PC(18:3(9Z,12Z,15Z)/19:1(9Z)); PC(18:3(9Z,12Z,15Z)/20:3(5Z,11Z,14Z)-O(8,9)); PC(18:3(9Z,12Z,15Z)/20:3(5Z,8Z,11Z)-O(14R,15S)); PC(18:3(9Z,12Z,15Z)/20:3(5Z,8Z,14Z)-O(11S,12R)); PC(18:3(9Z,12Z,15Z)/20:3(6,8,11)-OH(5)); PC(18:3(9Z,12Z,15Z)/20:3(8Z,11Z,14Z)-2OH(5,6)); PC(18:3(9Z,12Z,15Z)/20:3(8Z,11Z,14Z)-O(5,6)); PC(18:3(9Z,12Z,15Z)/20:4(5E,8Z,12Z,14Z)-OH(11R)); PC(18:3(9Z,12Z,15Z)/20:4(5Z,7E,11Z,14Z)-OH(9)); PC(18:3(9Z,12Z,15Z)/20:4(5Z,8Z,10E,14Z)-OH(12S)); PC(18:3(9Z,12Z,15Z)/20:4(5Z,8Z,11Z,13E)+=O(15)); PC(18:3(9Z,12Z,15Z)/20:4(5Z,8Z,11Z,13E)-OH(15S)); PC(18:3(9Z,12Z,15Z)/20:4(5Z,8Z,11Z,14Z)-OH(16R)); PC(18:3(9Z,12Z,15Z)/20:4(5Z,8Z,11Z,14Z)-OH(17)); PC(18:3(9Z,12Z,15Z)/20:4(5Z,8Z,11Z,14Z)-OH(18R)); PC(18:3(9Z,12Z,15Z)/20:4(5Z,8Z,11Z,14Z)-OH(19S)); PC(18:3(9Z,12Z,15Z)/20:4(5Z,8Z,11Z,14Z)-OH(20)); PC(18:3(9Z,12Z,15Z)/20:4(6E,8Z,11Z,13E)-2OH(5S,15S)); PC(18:3(9Z,12Z,15Z)/20:4(6E,8Z,11Z,14Z)+=O(5)); PC(18:3(9Z,12Z,15Z)/20:4(6E,8Z,11Z,14Z)-OH(5S)); PC(18:3(9Z,12Z,15Z)/20:4(6Z,8E,10E,14Z)-2OH(5S,12R)); PC(18:3(9Z,12Z,15Z)/20:4(7E,9E,11Z,13E)-3OH(5S,6R,15S)); PC(18:3(9Z,12Z,15Z)/20:4(8Z,11Z,14Z,17Z)-2OH(5S,6R)); PC(18:3(9Z,12Z,15Z)/20:5(5Z,8Z,10E,14Z,17Z)-OH(12)); PC(18:3(9Z,12Z,15Z)/20:5(5Z,8Z,11Z,14Z,16E)-OH(18)); PC(18:3(9Z,12Z,15Z)/20:5(5Z,8Z,11Z,14Z,16E)-OH(18R)); PC(18:3(9Z,12Z,15Z)/20:5(6E,8Z,11Z,14Z,17Z)-OH(5)); PC(18:3(9Z,12Z,15Z)/20:5(7Z,9Z,11E,13E,17Z)-3OH(5,6,15)); PC(18:3(9Z,12Z,15Z)/22:5(4Z,7Z,10Z,13Z,19Z)-O(16,17)); PC(18:3(9Z,12Z,15Z)/22:6(4Z,7Z,10Z,12E,16Z,19Z)-OH(14)); PC(18:3(9Z,12Z,15Z)/22:6(4Z,7Z,10Z,13E,15E,19Z)-OH(17)); PC(18:3(9Z,12Z,15Z)/22:6(4Z,7Z,11E,13Z,15E,19Z)-2OH(10S,17)); PC(18:3(9Z,12Z,15Z)/22:6(4Z,8Z,10Z,13Z,16Z,19Z)-OH(7)); PC(18:3(9Z,12Z,15Z)/22:6(5Z,7Z,10Z,13Z,16Z,19Z)-OH(4)); PC(18:3(9Z,12Z,15Z)/22:6(5Z,8E,10Z,13Z,15E,19Z)-2OH(7S, 17S)); PC(18:3(9Z,12Z,15Z)/5-iso PGF2VI); PC(18:3(9Z,12Z,15Z)/6 keto-PGF1alpha); PC(18:3(9Z,12Z,15Z)/LTE4); PC(18:3(9Z,12Z,15Z)/PGD1); PC(18:3(9Z,12Z,15Z)/PGD2); PC(18:3(9Z,12Z,15Z)/PGE1); PC(18:3(9Z,12Z,15Z)/PGE2); PC(18:3(9Z,12Z,15Z)/PGF1alpha); PC(18:3(9Z,12Z,15Z)/PGF2alpha); PC(18:3(9Z,12Z,15Z)/PGJ2); PC(18:3(9Z,12Z,15Z)/TXB2); PC(18:4(6Z,9Z,12Z,15Z)/18:1(12Z)-2OH(9,10)); PC(18:4(6Z,9Z,12Z,15Z)/18:1(12Z)-O(9S,10R)); PC(18:4(6Z,9Z,12Z,15Z)/18:1(9Z)-O(12,13)); PC(18:4(6Z,9Z,12Z,15Z)/18:2(10E,12Z)+=O(9)); PC(18:4(6Z,9Z,12Z,15Z)/18:2(9Z,11E)+=O(13)); PC(18:4(6Z,9Z,12Z,15Z)/18:3(10,12,15)-OH(9)); PC(18:4(6Z,9Z,12Z,15Z)/18:3(9,11,15)-OH(13)); PC(18:4(6Z,9Z,12Z,15Z)/20:3(5Z,11Z,14Z)-O(8,9)); PC(18:4(6Z,9Z,12Z,15Z)/20:3(5Z,8Z,11Z)-O(14R,15S)); PC(18:4(6Z,9Z,12Z,15Z)/20:3(5Z,8Z,14Z)-O(11S,12R)); PC(18:4(6Z,9Z,12Z,15Z)/20:3(6,8,11)-OH(5)); PC(18:4(6Z,9Z,12Z,15Z)/20:3(8Z,11Z,14Z)-2OH(5,6)); PC(18:4(6Z,9Z,12Z,15Z)/20:3(8Z,11Z,14Z)-O(5,6)); PC(18:4(6Z,9Z,12Z,15Z)/20:4(5E,8Z,12Z,14Z)-OH(11R)); PC(18:4(6Z,9Z,12Z,15Z)/20:4(5Z,7E,11Z,14Z)-OH(9)); PC(18:4(6Z,9Z,12Z,15Z)/20:4(5Z,8Z,10E,14Z)-OH(12S)); PC(18:4(6Z,9Z,12Z,15Z)/20:4(5Z,8Z,11Z,13E)+=O(15)); PC(18:4(6Z,9Z,12Z,15Z)/20:4(5Z,8Z,11Z,13E)-OH(15S)); PC(18:4(6Z,9Z,12Z,15Z)/20:4(5Z,8Z,11Z,14Z)-OH(16R)); PC(18:4(6Z,9Z,12Z,15Z)/20:4(5Z,8Z,11Z,14Z)-OH(17)); PC(18:4(6Z,9Z,12Z,15Z)/20:4(5Z,8Z,11Z,14Z)-OH(18R)); PC(18:4(6Z,9Z,12Z,15Z)/20:4(5Z,8Z,11Z,14Z)-OH(19S)); PC(18:4(6Z,9Z,12Z,15Z)/20:4(5Z,8Z,11Z,14Z)-OH(20)); PC(18:4(6Z,9Z,12Z,15Z)/20:4(6E,8Z,11Z,13E)-2OH(5S,15S)); PC(18:4(6Z,9Z,12Z,15Z)/20:4(6E,8Z,11Z,14Z)+=O(5)); PC(18:4(6Z,9Z,12Z,15Z)/20:4(6E,8Z,11Z,14Z)-OH(5S)); PC(18:4(6Z,9Z,12Z,15Z)/20:4(6Z,8E,10E,14Z)-2OH(5S,12R)); PC(18:4(6Z,9Z,12Z,15Z)/20:4(7E,9E,11Z,13E)-3OH(5S,6R,15S)); PC(18:4(6Z,9Z,12Z,15Z)/20:4(8Z,11Z,14Z,17Z)-2OH(5S,6R)); PC(18:4(6Z,9Z,12Z,15Z)/20:5(5Z,8Z,10E,14Z,17Z)-OH(12)); PC(18:4(6Z,9Z,12Z,15Z)/20:5(5Z,8Z,11Z,14Z,16E)-OH(18)); PC(18:4(6Z,9Z,12Z,15Z)/20:5(5Z,8Z,11Z,14Z,16E)-OH(18R)); PC(18:4(6Z,9Z,12Z,15Z)/20:5(6E,8Z,11Z,14Z,17Z)-OH(5)); PC(18:4(6Z,9Z,12Z,15Z)/20:5(7Z,9Z,11E,13E,17Z)-3OH(5,6,15)); PC(18:4(6Z,9Z,12Z,15Z)/22:5(4Z,7Z,10Z,13Z,19Z)-O(16,17)); PC(18:4(6Z,9Z,12Z,15Z)/22:6(4Z,7Z,10Z,12E,16Z,19Z)-OH(14)); PC(18:4(6Z,9Z,12Z,15Z)/22:6(4Z,7Z,10Z,13E,15E,19Z)-OH(17)); PC(18:4(6Z,9Z,12Z,15Z)/22:6(4Z,7Z,11E,13Z,15E,19Z)-2OH(10S,17)); PC(18:4(6Z,9Z,12Z,15Z)/22:6(4Z,8Z,10Z,13Z,16Z,19Z)-OH(7)); PC(18:4(6Z,9Z,12Z,15Z)/22:6(5Z,7Z,10Z,13Z,16Z,19Z)-OH(4)); PC(18:4(6Z,9Z,12Z,15Z)/22:6(5Z,8E,10Z,13Z,15E,19Z)-2OH(7S, 17S)); PC(18:4(6Z,9Z,12Z,15Z)/5-iso PGF2VI); PC(18:4(6Z,9Z,12Z,15Z)/6 keto-PGF1alpha); PC(18:4(6Z,9Z,12Z,15Z)/LTE4); PC(18:4(6Z,9Z,12Z,15Z)/PGD1); PC(18:4(6Z,9Z,12Z,15Z)/PGD2); PC(18:4(6Z,9Z,12Z,15Z)/PGE1); PC(18:4(6Z,9Z,12Z,15Z)/PGE2); PC(18:4(6Z,9Z,12Z,15Z)/PGF1alpha); PC(18:4(6Z,9Z,12Z,15Z)/PGF2alpha); PC(18:4(6Z,9Z,12Z,15Z)/PGJ2); PC(18:4(6Z,9Z,12Z,15Z)/TXB2); PC(20:0/18:1(12Z)-2OH(9,10)); PC(20:0/18:1(12Z)-O(9S,10R)); PC(20:0/18:1(9Z)-O(12,13)); PC(20:0/18:2(10E,12Z)+=O(9)); PC(20:0/18:2(9Z,11E)+=O(13)); PC(20:0/18:3(10,12,15)-OH(9)); PC(20:0/18:3(9,11,15)-OH(13)); PC(20:0/20:3(5Z,11Z,14Z)-O(8,9)); PC(20:0/20:3(5Z,8Z,11Z)-O(14R,15S)); PC(20:0/20:3(5Z,8Z,14Z)-O(11S,12R)); PC(20:0/20:3(6,8,11)-OH(5)); PC(20:0/20:3(8Z,11Z,14Z)-2OH(5,6)); PC(20:0/20:3(8Z,11Z,14Z)-O(5,6)); PC(20:0/20:4(5E,8Z,12Z,14Z)-OH(11R)); PC(20:0/20:4(5Z,7E,11Z,14Z)-OH(9)); PC(20:0/20:4(5Z,8Z,10E,14Z)-OH(12S)); PC(20:0/20:4(5Z,8Z,11Z,13E)+=O(15)); PC(20:0/20:4(5Z,8Z,11Z,13E)-OH(15S)); PC(20:0/20:4(5Z,8Z,11Z,14Z)-OH(16R)); PC(20:0/20:4(5Z,8Z,11Z,14Z)-OH(17)); PC(20:0/20:4(5Z,8Z,11Z,14Z)-OH(18R)); PC(20:0/20:4(5Z,8Z,11Z,14Z)-OH(19S)); PC(20:0/20:4(5Z,8Z,11Z,14Z)-OH(20)); PC(20:0/20:4(6E,8Z,11Z,13E)-2OH(5S,15S)); PC(20:0/20:4(6E,8Z,11Z,14Z)+=O(5)); PC(20:0/20:4(6E,8Z,11Z,14Z)-OH(5S)); PC(20:0/20:4(6Z,8E,10E,14Z)-2OH(5S,12R)); PC(20:0/20:4(7E,9E,11Z,13E)-3OH(5S,6R,15S)); PC(20:0/20:4(8Z,11Z,14Z,17Z)-2OH(5S,6R)); PC(20:0/20:5(5Z,8Z,10E,14Z,17Z)-OH(12)); PC(20:0/20:5(5Z,8Z,11Z,14Z,16E)-OH(18)); PC(20:0/20:5(5Z,8Z,11Z,14Z,16E)-OH(18R)); PC(20:0/20:5(6E,8Z,11Z,14Z,17Z)-OH(5)); PC(20:0/20:5(7Z,9Z,11E,13E,17Z)-3OH(5,6,15)); PC(20:0/22:5(4Z,7Z,10Z,13Z,19Z)-O(16,17)); PC(20:0/22:6(4Z,7Z,10Z,12E,16Z,19Z)-OH(14)); PC(20:0/22:6(4Z,7Z,10Z,13E,15E,19Z)-OH(17)); PC(20:0/22:6(4Z,7Z,11E,13Z,15E,19Z)-2OH(10S,17)); PC(20:0/22:6(4Z,8Z,10Z,13Z,16Z,19Z)-OH(7)); PC(20:0/22:6(5Z,7Z,10Z,13Z,16Z,19Z)-OH(4)); PC(20:0/22:6(5Z,8E,10Z,13Z,15E,19Z)-2OH(7S, 17S)); PC(20:0/5-iso PGF2VI); PC(20:0/6 keto-PGF1alpha); PC(20:0/LTE4); PC(20:0/PGD1); PC(20:0/PGD2); PC(20:0/PGE1); PC(20:0/PGE2); PC(20:0/PGF1alpha); PC(20:0/PGF2alpha); PC(20:0/PGJ2); PC(20:0/TXB2); PC(20:1(11Z)/18:1(12Z)-2OH(9,10)); PC(20:1(11Z)/18:1(12Z)-O(9S,10R)); PC(20:1(11Z)/18:1(9Z)-O(12,13)); PC(20:1(11Z)/18:2(10E,12Z)+=O(9)); PC(20:1(11Z)/18:2(9Z,11E)+=O(13)); PC(20:1(11Z)/18:3(10,12,15)-OH(9)); PC(20:1(11Z)/18:3(9,11,15)-OH(13)); PC(20:1(11Z)/20:3(5Z,11Z,14Z)-O(8,9)); PC(20:1(11Z)/20:3(5Z,8Z,11Z)-O(14R,15S)); PC(20:1(11Z)/20:3(5Z,8Z,14Z)-O(11S,12R)); PC(20:1(11Z)/20:3(6,8,11)-OH(5)); PC(20:1(11Z)/20:3(8Z,11Z,14Z)-2OH(5,6)); PC(20:1(11Z)/20:3(8Z,11Z,14Z)-O(5,6)); PC(20:1(11Z)/20:4(5E,8Z,12Z,14Z)-OH(11R)); PC(20:1(11Z)/20:4(5Z,7E,11Z,14Z)-OH(9)); PC(20:1(11Z)/20:4(5Z,8Z,10E,14Z)-OH(12S)); PC(20:1(11Z)/20:4(5Z,8Z,11Z,13E)+=O(15)); PC(20:1(11Z)/20:4(5Z,8Z,11Z,13E)-OH(15S)); PC(20:1(11Z)/20:4(5Z,8Z,11Z,14Z)-OH(16R)); PC(20:1(11Z)/20:4(5Z,8Z,11Z,14Z)-OH(17)); PC(20:1(11Z)/20:4(5Z,8Z,11Z,14Z)-OH(18R)); PC(20:1(11Z)/20:4(5Z,8Z,11Z,14Z)-OH(19S)); PC(20:1(11Z)/20:4(5Z,8Z,11Z,14Z)-OH(20)); PC(20:1(11Z)/20:4(6E,8Z,11Z,13E)-2OH(5S,15S)); PC(20:1(11Z)/20:4(6E,8Z,11Z,14Z)+=O(5)); PC(20:1(11Z)/20:4(6E,8Z,11Z,14Z)-OH(5S)); PC(20:1(11Z)/20:4(6Z,8E,10E,14Z)-2OH(5S,12R)); PC(20:1(11Z)/20:4(7E,9E,11Z,13E)-3OH(5S,6R,15S)); PC(20:1(11Z)/20:4(8Z,11Z,14Z,17Z)-2OH(5S,6R)); PC(20:1(11Z)/20:5(5Z,8Z,10E,14Z,17Z)-OH(12)); PC(20:1(11Z)/20:5(5Z,8Z,11Z,14Z,16E)-OH(18)); PC(20:1(11Z)/20:5(5Z,8Z,11Z,14Z,16E)-OH(18R)); PC(20:1(11Z)/20:5(6E,8Z,11Z,14Z,17Z)-OH(5)); PC(20:1(11Z)/20:5(7Z,9Z,11E,13E,17Z)-3OH(5,6,15)); PC(20:1(11Z)/22:5(4Z,7Z,10Z,13Z,19Z)-O(16,17)); PC(20:1(11Z)/22:6(4Z,7Z,10Z,12E,16Z,19Z)-OH(14)); PC(20:1(11Z)/22:6(4Z,7Z,10Z,13E,15E,19Z)-OH(17)); PC(20:1(11Z)/22:6(4Z,7Z,11E,13Z,15E,19Z)-2OH(10S,17)); PC(20:1(11Z)/22:6(4Z,8Z,10Z,13Z,16Z,19Z)-OH(7)); PC(20:1(11Z)/22:6(5Z,7Z,10Z,13Z,16Z,19Z)-OH(4)); PC(20:1(11Z)/22:6(5Z,8E,10Z,13Z,15E,19Z)-2OH(7S, 17S)); PC(20:1(11Z)/5-iso PGF2VI); PC(20:1(11Z)/6 keto-PGF1alpha); PC(20:1(11Z)/LTE4); PC(20:1(11Z)/PGD1); PC(20:1(11Z)/PGD2); PC(20:1(11Z)/PGE1); PC(20:1(11Z)/PGE2); PC(20:1(11Z)/PGF1alpha); PC(20:1(11Z)/PGF2alpha); PC(20:1(11Z)/PGJ2); PC(20:1(11Z)/TXB2); PC(20:2(11Z,14Z)/18:1(12Z)-2OH(9,10)); PC(20:2(11Z,14Z)/18:1(12Z)-O(9S,10R)); PC(20:2(11Z,14Z)/18:1(9Z)-O(12,13)); PC(20:2(11Z,14Z)/18:2(10E,12Z)+=O(9)); PC(20:2(11Z,14Z)/18:2(9Z,11E)+=O(13)); PC(20:2(11Z,14Z)/18:3(10,12,15)-OH(9)); PC(20:2(11Z,14Z)/18:3(9,11,15)-OH(13)); PC(20:2(11Z,14Z)/20:3(5Z,11Z,14Z)-O(8,9)); PC(20:2(11Z,14Z)/20:3(5Z,8Z,11Z)-O(14R,15S)); PC(20:2(11Z,14Z)/20:3(5Z,8Z,14Z)-O(11S,12R)); PC(20:2(11Z,14Z)/20:3(6,8,11)-OH(5)); PC(20:2(11Z,14Z)/20:3(8Z,11Z,14Z)-2OH(5,6)); PC(20:2(11Z,14Z)/20:3(8Z,11Z,14Z)-O(5,6)); PC(20:2(11Z,14Z)/20:4(5E,8Z,12Z,14Z)-OH(11R)); PC(20:2(11Z,14Z)/20:4(5Z,7E,11Z,14Z)-OH(9)); PC(20:2(11Z,14Z)/20:4(5Z,8Z,10E,14Z)-OH(12S)); PC(20:2(11Z,14Z)/20:4(5Z,8Z,11Z,13E)+=O(15)); PC(20:2(11Z,14Z)/20:4(5Z,8Z,11Z,13E)-OH(15S)); PC(20:2(11Z,14Z)/20:4(5Z,8Z,11Z,14Z)-OH(16R)); PC(20:2(11Z,14Z)/20:4(5Z,8Z,11Z,14Z)-OH(17)); PC(20:2(11Z,14Z)/20:4(5Z,8Z,11Z,14Z)-OH(18R)); PC(20:2(11Z,14Z)/20:4(5Z,8Z,11Z,14Z)-OH(19S)); PC(20:2(11Z,14Z)/20:4(5Z,8Z,11Z,14Z)-OH(20)); PC(20:2(11Z,14Z)/20:4(6E,8Z,11Z,13E)-2OH(5S,15S)); PC(20:2(11Z,14Z)/20:4(6E,8Z,11Z,14Z)+=O(5)); PC(20:2(11Z,14Z)/20:4(6E,8Z,11Z,14Z)-OH(5S)); PC(20:2(11Z,14Z)/20:4(6Z,8E,10E,14Z)-2OH(5S,12R)); PC(20:2(11Z,14Z)/20:4(7E,9E,11Z,13E)-3OH(5S,6R,15S)); PC(20:2(11Z,14Z)/20:4(8Z,11Z,14Z,17Z)-2OH(5S,6R)); PC(20:2(11Z,14Z)/20:5(5Z,8Z,10E,14Z,17Z)-OH(12)); PC(20:2(11Z,14Z)/20:5(5Z,8Z,11Z,14Z,16E)-OH(18)); PC(20:2(11Z,14Z)/20:5(5Z,8Z,11Z,14Z,16E)-OH(18R)); PC(20:2(11Z,14Z)/20:5(6E,8Z,11Z,14Z,17Z)-OH(5)); PC(20:2(11Z,14Z)/20:5(7Z,9Z,11E,13E,17Z)-3OH(5,6,15)); PC(20:2(11Z,14Z)/22:5(4Z,7Z,10Z,13Z,19Z)-O(16,17)); PC(20:2(11Z,14Z)/22:6(4Z,7Z,10Z,12E,16Z,19Z)-OH(14)); PC(20:2(11Z,14Z)/22:6(4Z,7Z,10Z,13E,15E,19Z)-OH(17)); PC(20:2(11Z,14Z)/22:6(4Z,7Z,11E,13Z,15E,19Z)-2OH(10S,17)); PC(20:2(11Z,14Z)/22:6(4Z,8Z,10Z,13Z,16Z,19Z)-OH(7)); PC(20:2(11Z,14Z)/22:6(5Z,7Z,10Z,13Z,16Z,19Z)-OH(4)); PC(20:2(11Z,14Z)/22:6(5Z,8E,10Z,13Z,15E,19Z)-2OH(7S, 17S)); PC(20:2(11Z,14Z)/5-iso PGF2VI); PC(20:2(11Z,14Z)/6 keto-PGF1alpha); PC(20:2(11Z,14Z)/LTE4); PC(20:2(11Z,14Z)/PGD1); PC(20:2(11Z,14Z)/PGD2); PC(20:2(11Z,14Z)/PGE1); PC(20:2(11Z,14Z)/PGE2); PC(20:2(11Z,14Z)/PGF1alpha); PC(20:2(11Z,14Z)/PGF2alpha); PC(20:2(11Z,14Z)/PGJ2); PC(20:2(11Z,14Z)/TXB2); PC(20:3(5Z,11Z,14Z)-O(8,9)/14:0); PC(20:3(5Z,11Z,14Z)-O(8,9)/14:1(9Z)); PC(20:3(5Z,11Z,14Z)-O(8,9)/15:0); PC(20:3(5Z,11Z,14Z)-O(8,9)/16:0); PC(20:3(5Z,11Z,14Z)-O(8,9)/16:1(9Z)); PC(20:3(5Z,11Z,14Z)-O(8,9)/17:0); PC(20:3(5Z,11Z,14Z)-O(8,9)/18:0); PC(20:3(5Z,11Z,14Z)-O(8,9)/18:1(11Z)); PC(20:3(5Z,11Z,14Z)-O(8,9)/18:1(9Z)); PC(20:3(5Z,11Z,14Z)-O(8,9)/18:2(9Z,12Z)); PC(20:3(5Z,11Z,14Z)-O(8,9)/18:3(6Z,9Z,12Z)); PC(20:3(5Z,11Z,14Z)-O(8,9)/18:3(9Z,12Z,15Z)); PC(20:3(5Z,11Z,14Z)-O(8,9)/18:4(6Z,9Z,12Z,15Z)); PC(20:3(5Z,11Z,14Z)-O(8,9)/20:0); PC(20:3(5Z,11Z,14Z)-O(8,9)/20:1(11Z)); PC(20:3(5Z,11Z,14Z)-O(8,9)/20:2(11Z,14Z)); PC(20:3(5Z,11Z,14Z)-O(8,9)/20:3(8Z,11Z,14Z)); PC(20:3(5Z,11Z,14Z)-O(8,9)/20:4(5Z,8Z,11Z,14Z)); PC(20:3(5Z,11Z,14Z)-O(8,9)/20:4(8Z,11Z,14Z,17Z)); PC(20:3(5Z,11Z,14Z)-O(8,9)/20:5(5Z,8Z,11Z,14Z,17Z)); PC(20:3(5Z,11Z,14Z)-O(8,9)/22:0); PC(20:3(5Z,11Z,14Z)-O(8,9)/22:1(13Z)); PC(20:3(5Z,11Z,14Z)-O(8,9)/22:2(13Z,16Z)); PC(20:3(5Z,11Z,14Z)-O(8,9)/22:3(10Z,13Z,16Z)); PC(20:3(5Z,11Z,14Z)-O(8,9)/22:4(7Z,10Z,13Z,16Z)); PC(20:3(5Z,11Z,14Z)-O(8,9)/22:5(4Z,7Z,10Z,13Z,16Z)); PC(20:3(5Z,11Z,14Z)-O(8,9)/22:5(7Z,10Z,13Z,16Z,19Z)); PC(20:3(5Z,11Z,14Z)-O(8,9)/22:6(4Z,7Z,10Z,13Z,16Z,19Z)); PC(20:3(5Z,11Z,14Z)-O(8,9)/24:0); PC(20:3(5Z,11Z,14Z)-O(8,9)/24:1(15Z)); PC(20:3(5Z,11Z,14Z)-O(8,9)/2:0); PC(20:3(5Z,11Z,14Z)-O(8,9)/DiMe(11,3)); PC(20:3(5Z,11Z,14Z)-O(8,9)/DiMe(11,5)); PC(20:3(5Z,11Z,14Z)-O(8,9)/DiMe(13,5)); PC(20:3(5Z,11Z,14Z)-O(8,9)/DiMe(9,3)); PC(20:3(5Z,11Z,14Z)-O(8,9)/DiMe(9,5)); PC(20:3(5Z,11Z,14Z)-O(8,9)/P-16:0); PC(20:3(5Z,11Z,14Z)-O(8,9)/P-18:0); PC(20:3(5Z,11Z,14Z)-O(8,9)/P-18:1(11Z)); PC(20:3(5Z,11Z,14Z)-O(8,9)/P-18:1(9Z)); PC(20:3(5Z,8Z,11Z)-O(14R,15S)/14:0); PC(20:3(5Z,8Z,11Z)-O(14R,15S)/14:1(9Z)); PC(20:3(5Z,8Z,11Z)-O(14R,15S)/15:0); PC(20:3(5Z,8Z,11Z)-O(14R,15S)/16:0); PC(20:3(5Z,8Z,11Z)-O(14R,15S)/16:1(9Z)); PC(20:3(5Z,8Z,11Z)-O(14R,15S)/17:0); PC(20:3(5Z,8Z,11Z)-O(14R,15S)/18:0); PC(20:3(5Z,8Z,11Z)-O(14R,15S)/18:1(11Z)); PC(20:3(5Z,8Z,11Z)-O(14R,15S)/18:1(9Z)); PC(20:3(5Z,8Z,11Z)-O(14R,15S)/18:2(9Z,12Z)); PC(20:3(5Z,8Z,11Z)-O(14R,15S)/18:3(6Z,9Z,12Z)); PC(20:3(5Z,8Z,11Z)-O(14R,15S)/18:3(9Z,12Z,15Z)); PC(20:3(5Z,8Z,11Z)-O(14R,15S)/18:4(6Z,9Z,12Z,15Z)); PC(20:3(5Z,8Z,11Z)-O(14R,15S)/20:0); PC(20:3(5Z,8Z,11Z)-O(14R,15S)/20:1(11Z)); PC(20:3(5Z,8Z,11Z)-O(14R,15S)/20:2(11Z,14Z)); PC(20:3(5Z,8Z,11Z)-O(14R,15S)/20:3(5Z,8Z,11Z)); PC(20:3(5Z,8Z,11Z)-O(14R,15S)/20:3(8Z,11Z,14Z)); PC(20:3(5Z,8Z,11Z)-O(14R,15S)/20:4(5Z,8Z,11Z,14Z)); PC(20:3(5Z,8Z,11Z)-O(14R,15S)/20:4(8Z,11Z,14Z,17Z)); PC(20:3(5Z,8Z,11Z)-O(14R,15S)/20:5(5Z,8Z,11Z,14Z,17Z)); PC(20:3(5Z,8Z,11Z)-O(14R,15S)/22:0); PC(20:3(5Z,8Z,11Z)-O(14R,15S)/22:1(13Z)); PC(20:3(5Z,8Z,11Z)-O(14R,15S)/22:2(13Z,16Z)); PC(20:3(5Z,8Z,11Z)-O(14R,15S)/22:3(10Z,13Z,16Z)); PC(20:3(5Z,8Z,11Z)-O(14R,15S)/22:4(7Z,10Z,13Z,16Z)); PC(20:3(5Z,8Z,11Z)-O(14R,15S)/22:5(4Z,7Z,10Z,13Z,16Z)); PC(20:3(5Z,8Z,11Z)-O(14R,15S)/22:5(7Z,10Z,13Z,16Z,19Z)); PC(20:3(5Z,8Z,11Z)-O(14R,15S)/22:6(4Z,7Z,10Z,13Z,16Z,19Z)); PC(20:3(5Z,8Z,11Z)-O(14R,15S)/24:0); PC(20:3(5Z,8Z,11Z)-O(14R,15S)/24:1(15Z)); PC(20:3(5Z,8Z,11Z)-O(14R,15S)/2:0); PC(20:3(5Z,8Z,11Z)-O(14R,15S)/DiMe(11,3)); PC(20:3(5Z,8Z,11Z)-O(14R,15S)/DiMe(11,5)); PC(20:3(5Z,8Z,11Z)-O(14R,15S)/DiMe(13,5)); PC(20:3(5Z,8Z,11Z)-O(14R,15S)/DiMe(9,3)); PC(20:3(5Z,8Z,11Z)-O(14R,15S)/DiMe(9,5)); PC(20:3(5Z,8Z,11Z)-O(14R,15S)/P-16:0); PC(20:3(5Z,8Z,11Z)-O(14R,15S)/P-18:0); PC(20:3(5Z,8Z,11Z)-O(14R,15S)/P-18:1(11Z)); PC(20:3(5Z,8Z,11Z)-O(14R,15S)/P-18:1(9Z)); PC(20:3(5Z,8Z,11Z)/18:1(12Z)-2OH(9,10)); PC(20:3(5Z,8Z,11Z)/18:1(12Z)-O(9S,10R)); PC(20:3(5Z,8Z,11Z)/18:1(9Z)-O(12,13)); PC(20:3(5Z,8Z,11Z)/18:2(10E,12Z)+=O(9)); PC(20:3(5Z,8Z,11Z)/18:2(9Z,11E)+=O(13)); PC(20:3(5Z,8Z,11Z)/18:3(10,12,15)-OH(9)); PC(20:3(5Z,8Z,11Z)/18:3(9,11,15)-OH(13)); PC(20:3(5Z,8Z,11Z)/20:3(5Z,11Z,14Z)-O(8,9)); PC(20:3(5Z,8Z,11Z)/20:3(5Z,8Z,11Z)-O(14R,15S)); PC(20:3(5Z,8Z,11Z)/20:3(5Z,8Z,14Z)-O(11S,12R)); PC(20:3(5Z,8Z,11Z)/20:3(6,8,11)-OH(5)); PC(20:3(5Z,8Z,11Z)/20:3(8Z,11Z,14Z)-2OH(5,6)); PC(20:3(5Z,8Z,11Z)/20:3(8Z,11Z,14Z)-O(5,6)); PC(20:3(5Z,8Z,11Z)/20:4(5E,8Z,12Z,14Z)-OH(11R)); PC(20:3(5Z,8Z,11Z)/20:4(5Z,7E,11Z,14Z)-OH(9)); PC(20:3(5Z,8Z,11Z)/20:4(5Z,8Z,10E,14Z)-OH(12S)); PC(20:3(5Z,8Z,11Z)/20:4(5Z,8Z,11Z,13E)+=O(15)); PC(20:3(5Z,8Z,11Z)/20:4(5Z,8Z,11Z,13E)-OH(15S)); PC(20:3(5Z,8Z,11Z)/20:4(5Z,8Z,11Z,14Z)-OH(16R)); PC(20:3(5Z,8Z,11Z)/20:4(5Z,8Z,11Z,14Z)-OH(17)); PC(20:3(5Z,8Z,11Z)/20:4(5Z,8Z,11Z,14Z)-OH(18R)); PC(20:3(5Z,8Z,11Z)/20:4(5Z,8Z,11Z,14Z)-OH(19S)); PC(20:3(5Z,8Z,11Z)/20:4(5Z,8Z,11Z,14Z)-OH(20)); PC(20:3(5Z,8Z,11Z)/20:4(6E,8Z,11Z,13E)-2OH(5S,15S)); PC(20:3(5Z,8Z,11Z)/20:4(6E,8Z,11Z,14Z)+=O(5)); PC(20:3(5Z,8Z,11Z)/20:4(6E,8Z,11Z,14Z)-OH(5S)); PC(20:3(5Z,8Z,11Z)/20:4(6Z,8E,10E,14Z)-2OH(5S,12R)); PC(20:3(5Z,8Z,11Z)/20:4(7E,9E,11Z,13E)-3OH(5S,6R,15S)); PC(20:3(5Z,8Z,11Z)/20:4(8Z,11Z,14Z,17Z)-2OH(5S,6R)); PC(20:3(5Z,8Z,11Z)/20:5(5Z,8Z,10E,14Z,17Z)-OH(12)); PC(20:3(5Z,8Z,11Z)/20:5(5Z,8Z,11Z,14Z,16E)-OH(18)); PC(20:3(5Z,8Z,11Z)/20:5(5Z,8Z,11Z,14Z,16E)-OH(18R)); PC(20:3(5Z,8Z,11Z)/20:5(6E,8Z,11Z,14Z,17Z)-OH(5)); PC(20:3(5Z,8Z,11Z)/20:5(7Z,9Z,11E,13E,17Z)-3OH(5,6,15)); PC(20:3(5Z,8Z,11Z)/22:5(4Z,7Z,10Z,13Z,19Z)-O(16,17)); PC(20:3(5Z,8Z,11Z)/22:6(4Z,7Z,10Z,12E,16Z,19Z)-OH(14)); PC(20:3(5Z,8Z,11Z)/22:6(4Z,7Z,10Z,13E,15E,19Z)-OH(17)); PC(20:3(5Z,8Z,11Z)/22:6(4Z,7Z,11E,13Z,15E,19Z)-2OH(10S,17)); PC(20:3(5Z,8Z,11Z)/22:6(4Z,8Z,10Z,13Z,16Z,19Z)-OH(7)); PC(20:3(5Z,8Z,11Z)/22:6(5Z,7Z,10Z,13Z,16Z,19Z)-OH(4)); PC(20:3(5Z,8Z,11Z)/22:6(5Z,8E,10Z,13Z,15E,19Z)-2OH(7S, 17S)); PC(20:3(5Z,8Z,11Z)/5-iso PGF2VI); PC(20:3(5Z,8Z,11Z)/6 keto-PGF1alpha); PC(20:3(5Z,8Z,11Z)/LTE4); PC(20:3(5Z,8Z,11Z)/PGD1); PC(20:3(5Z,8Z,11Z)/PGD2); PC(20:3(5Z,8Z,11Z)/PGE1); PC(20:3(5Z,8Z,11Z)/PGE2); PC(20:3(5Z,8Z,11Z)/PGF1alpha); PC(20:3(5Z,8Z,11Z)/PGF2alpha); PC(20:3(5Z,8Z,11Z)/PGJ2); PC(20:3(5Z,8Z,11Z)/TXB2); PC(20:3(5Z,8Z,14Z)-O(11S,12R)/14:0); PC(20:3(5Z,8Z,14Z)-O(11S,12R)/14:1(9Z)); PC(20:3(5Z,8Z,14Z)-O(11S,12R)/15:0); PC(20:3(5Z,8Z,14Z)-O(11S,12R)/16:0); PC(20:3(5Z,8Z,14Z)-O(11S,12R)/16:1(9Z)); PC(20:3(5Z,8Z,14Z)-O(11S,12R)/17:0); PC(20:3(5Z,8Z,14Z)-O(11S,12R)/18:0); PC(20:3(5Z,8Z,14Z)-O(11S,12R)/18:1(11Z)); PC(20:3(5Z,8Z,14Z)-O(11S,12R)/18:1(9Z)); PC(20:3(5Z,8Z,14Z)-O(11S,12R)/18:2(9Z,12Z)); PC(20:3(5Z,8Z,14Z)-O(11S,12R)/18:3(6Z,9Z,12Z)); PC(20:3(5Z,8Z,14Z)-O(11S,12R)/18:3(9Z,12Z,15Z)); PC(20:3(5Z,8Z,14Z)-O(11S,12R)/18:4(6Z,9Z,12Z,15Z)); PC(20:3(5Z,8Z,14Z)-O(11S,12R)/20:0); PC(20:3(5Z,8Z,14Z)-O(11S,12R)/20:1(11Z)); PC(20:3(5Z,8Z,14Z)-O(11S,12R)/20:2(11Z,14Z)); PC(20:3(5Z,8Z,14Z)-O(11S,12R)/20:3(5Z,8Z,11Z)); PC(20:3(5Z,8Z,14Z)-O(11S,12R)/20:3(8Z,11Z,14Z)); PC(20:3(5Z,8Z,14Z)-O(11S,12R)/20:4(5Z,8Z,11Z,14Z)); PC(20:3(5Z,8Z,14Z)-O(11S,12R)/20:4(8Z,11Z,14Z,17Z)); PC(20:3(5Z,8Z,14Z)-O(11S,12R)/20:5(5Z,8Z,11Z,14Z,17Z)); PC(20:3(5Z,8Z,14Z)-O(11S,12R)/22:0); PC(20:3(5Z,8Z,14Z)-O(11S,12R)/22:1(13Z)); PC(20:3(5Z,8Z,14Z)-O(11S,12R)/22:2(13Z,16Z)); PC(20:3(5Z,8Z,14Z)-O(11S,12R)/22:3(10Z,13Z,16Z)); PC(20:3(5Z,8Z,14Z)-O(11S,12R)/22:4(7Z,10Z,13Z,16Z)); PC(20:3(5Z,8Z,14Z)-O(11S,12R)/22:5(4Z,7Z,10Z,13Z,16Z)); PC(20:3(5Z,8Z,14Z)-O(11S,12R)/22:5(7Z,10Z,13Z,16Z,19Z)); PC(20:3(5Z,8Z,14Z)-O(11S,12R)/22:6(4Z,7Z,10Z,13Z,16Z,19Z)); PC(20:3(5Z,8Z,14Z)-O(11S,12R)/24:0); PC(20:3(5Z,8Z,14Z)-O(11S,12R)/24:1(15Z)); PC(20:3(5Z,8Z,14Z)-O(11S,12R)/2:0); PC(20:3(5Z,8Z,14Z)-O(11S,12R)/DiMe(11,3)); PC(20:3(5Z,8Z,14Z)-O(11S,12R)/DiMe(11,5)); PC(20:3(5Z,8Z,14Z)-O(11S,12R)/DiMe(13,5)); PC(20:3(5Z,8Z,14Z)-O(11S,12R)/DiMe(9,3)); PC(20:3(5Z,8Z,14Z)-O(11S,12R)/DiMe(9,5)); PC(20:3(5Z,8Z,14Z)-O(11S,12R)/P-16:0); PC(20:3(5Z,8Z,14Z)-O(11S,12R)/P-18:0); PC(20:3(5Z,8Z,14Z)-O(11S,12R)/P-18:1(11Z)); PC(20:3(5Z,8Z,14Z)-O(11S,12R)/P-18:1(9Z)); PC(20:3(6,8,11)-OH(5)/14:0); PC(20:3(6,8,11)-OH(5)/14:1(9Z)); PC(20:3(6,8,11)-OH(5)/15:0); PC(20:3(6,8,11)-OH(5)/16:0); PC(20:3(6,8,11)-OH(5)/16:1(9Z)); PC(20:3(6,8,11)-OH(5)/17:0); PC(20:3(6,8,11)-OH(5)/18:0); PC(20:3(6,8,11)-OH(5)/18:1(11Z))